Fructose and mannose metabolism in Staphylococcus aureus M0633
Subsystem of AGORA2 Staphylococcus aureus M0633, a genome-scale metabolic model of Staphylococcus aureus M0633, version 2.01. It holds 6 reactions and 6 genes.

reaction | equation | compartment | EC | gene rule | PMID
D-Fructose 1-Phosphate D-Glyceraldehyde-3-Phosphate-Lyase | D-Fructose 1-phosphate <-> Dihydroxyacetone phosphate + D-Glyceraldehyde | cytosol | 4.1.2.13 | UIQ_RS14750 | -
Hexokinase (D-Mannose:ATP) | ATP + D-Mannose -> ADP + proton + D-Mannose 6-phosphate | cytosol | 2.7.1.1, 2.7.1.7 | - | -
Mannose-6-Phosphate Isomerase | D-Mannose 6-phosphate <-> D-Fructose 6-phosphate | cytosol | 5.3.1.8 | UIQ_RS17630 or UIQ_RS14850 | -
mannitol-1-phosphate 5-dehydrogenase | D-Mannitol 1-phosphate + Nicotinamide adenine dinucleotide <-> D-Fructose 6-phosphate + proton + Nicotinamide adenine dinucleotide - reduced | cytosol | 1.1.1.17 | UIQ_RS14925 | -
Phosphomannomutase | D-Mannose 1-phosphate <-> D-Mannose 6-phosphate | cytosol | 5.4.2.8 | UIQ_RS16775 | -
Hexokinase (D-Fructose:ATP) | ATP + D-Fructose -> ADP + D-Fructose 6-phosphate + proton | cytosol | 2.7.1.1, 2.7.1.4 | UIQ_RS14275 | -